One subsystem of L_lactis_NZ9000 (DriesClose/Validation-PaRMMoSaHN), a genome-scale metabolic model of an organism or community that the file does not name: 12 reactions and 3 genes.

1. sn-Glycero-3-phosphocholine glycerophosphohydrolase, EC 3.1.4.2
   H2O + Glycerophosphocholine → H+ + Glycerol-3-phosphate + Choline  (cytosol)
   Genes: KDHFCO_00410 or KDHFCO_09875
   KEGG R01030; MetaNetX MNXR100410

2. glycerol-3-phosphate dehydrogenase (menaquinone 7), EC 1.1.5.3
   Glycerol-3-phosphate + Menaquinone 7 → Glycerone-phosphate + mql7  (cytosol)
   Genes: KDHFCO_05760

3. sn-glycerol 3-phosphate:ubiquinone-8 oxidoreductase, EC 1.1.5.3
   Glycerol-3-phosphate + Ubiquinone-8 → Glycerone-phosphate + Ubiquinol-8  (cytosol)
   Genes: KDHFCO_05760

4. glycerol-3-phosphate dehydrogenase (menaquinone-8), EC 1.1.5.3
   Glycerol-3-phosphate + Menaquinone 8 → Glycerone-phosphate + Menaquinol 8  (cytosol)
   Genes: KDHFCO_05760

5. anaerobic glycerol-3-phosphate dehydrogenase, EC 1.1.5.3
   Glycerol-3-phosphate + 2-Demethylmenaquinone 8 → Glycerone-phosphate + 2-Demethylmenaquinol 8  (cytosol)
   Genes: KDHFCO_05760

6. glycerol-3-phosphate dehydrogenase (methylmenaquinone 7), EC 1.1.5.3
   Glycerol-3-phosphate + methylmenaquinone 7 → Glycerone-phosphate + methymenaquinol 7  (cytosol)
   Genes: KDHFCO_05760

7. sn-glycerol 3-phosphate:ubiquinone oxidoreductase, EC 1.1.5.3
   Glycerol-3-phosphate + Q → Glycerone-phosphate + QH2  (cytosol)
   Genes: KDHFCO_05760

8. sn-glycerol 3-phosphate:quinone oxidoreductase, EC 1.1.5.3
   Glycerol-3-phosphate + Chinone → Glycerone-phosphate + Quinol  (cytosol)
   Genes: KDHFCO_05760

9. 1-(sn-glycero-3-phospho)-1D-myo-inositol glycerophosphohydrolase, EC 3.1.4.46
   H2O + sn-glycero-3-Phospho-1-inositol → H+ + Glycerol-3-phosphate + L-Inositol  (cytosol)
   Genes: KDHFCO_00410
   KEGG R01193; MetaNetX MNXR100414

10. sn-Glycero-3-phosphoethanolamine glycerophosphohydrolase, EC 3.1.4.2
   H2O + Glycerophosphoethanolamine → H+ + Glycerol-3-phosphate + Aminoethanol  (cytosol)
   Genes: KDHFCO_00410 or KDHFCO_09875
   KEGG R01470; MetaNetX MNXR100411

11. Glycerophosphodiester phosphodiesterase (Glycerophosphoserine), EC 3.1.4.46
   H2O + Glycerophosphoserine → H+ + L-Serine + Glycerol-3-phosphate  (cytosol)
   Genes: KDHFCO_00410
   MetaNetX MNXR100412

12. Glycerophosphodiester phosphodiesterase (Glycerophosphoglycerol), EC 3.1.4.46
   H2O + Glycerophosphoglycerol → H+ + Glycerol-3-phosphate + Glycerol  (cytosol)
   Genes: KDHFCO_00410
   MetaNetX MNXR100413

Subsystem: glycerophosphodiester degradation